Pathway: Vitamin B6 metabolism - Granulibacter bethesdensis CGDNIH1
KEGG pathway gbe00750
Organism: Granulibacter bethesdensis CGDNIH1 (Prokaryotes > Bacteria > Alphaproteobacteria > Granulibacter)
Genes are placed on KEGG's reference pathway by orthology. The organism may not use every step.
Class: Metabolism > Metabolism of cofactors and vitamins

## Pyridoxal phosphate biosynthesis, erythrose-4P => pyridoxal-P (module M00124, partly present)
(1) D-Erythrose 4-phosphate <=> 4-Phospho-D-erythronate. Reaction R01825. No gene is listed for this step.
(2) 4-Phospho-D-erythronate <=> 2-Oxo-3-hydroxy-4-phosphobutanoate. Reaction R04210. No gene is listed for this step.
(3) 2-Oxo-3-hydroxy-4-phosphobutanoate <=> O-Phospho-4-hydroxy-L-threonine. O-Phospho-4-hydroxy-L-threonine + 2-Oxoglutarate <=> 2-Oxo-3-hydroxy-4-phosphobutanoate + L-Glutamate (R05085, EC 2.6.1.52). Catalysed by phosphoserine aminotransferase: GbCGDNIH1_0840.
(4) O-Phospho-4-hydroxy-L-threonine => 2-Amino-3-oxo-4-phosphonooxybutyrate. O-Phospho-4-hydroxy-L-threonine + NAD+ <=> 2-Amino-3-oxo-4-phosphonooxybutyrate + NADH + H+ (R05681, EC 1.1.1.262). Catalysed by 4-hydroxythreonine-4-phosphate dehydrogenase: GbCGDNIH1_2065.
(5) 2-Amino-3-oxo-4-phosphonooxybutyrate => 3-Amino-2-oxopropyl phosphate. 2-Amino-3-oxo-4-phosphonooxybutyrate <=> 3-Amino-2-oxopropyl phosphate + CO2 (R07406, EC 1.1.1.262). Catalysed by 4-hydroxythreonine-4-phosphate dehydrogenase: GbCGDNIH1_2065.
(6) 3-Amino-2-oxopropyl phosphate => Pyridoxine phosphate. 3-Amino-2-oxopropyl phosphate + 1-Deoxy-D-xylulose 5-phosphate <=> Pyridoxine phosphate + Orthophosphate + 2 H2O (R05838, EC 2.6.99.2). Catalysed by pyridoxine 5-phosphate synthase: GbCGDNIH1_2064.
(7) Pyridoxine phosphate => Pyridoxal phosphate. Pyridoxine phosphate + Oxygen <=> Hydrogen peroxide + Pyridoxal phosphate (R00278, EC 1.4.3.5). Catalysed by pyridoxamine 5'-phosphate oxidase: GbCGDNIH1_0226.

## Further reactions
- O-Phospho-4-hydroxy-L-threonine => 4-Hydroxy-L-threonine. O-Phospho-4-hydroxy-L-threonine + H2O <=> 4-Hydroxy-L-threonine + Orthophosphate (R05086, EC 4.2.3.1). Catalysed by threonine synthase: GbCGDNIH1_2253.
- Pyridoxine <=> Pyridoxal. Pyridoxine + NADP+ <=> Pyridoxal + NADPH + H+ (R01708, EC 1.1.1.65). Catalysed by pyridoxine 4-dehydrogenase: GbCGDNIH1_0254.
- Pyridoxal => Pyridoxal phosphate. ATP + Pyridoxal <=> ADP + Pyridoxal phosphate (R00174, EC 2.7.1.35). Catalysed by pyridoxine kinase: GbCGDNIH1_1354.
- Pyridoxine <=> Pyridoxal. Pyridoxine + Oxygen <=> Pyridoxal + Hydrogen peroxide (R01711, EC 1.4.3.5). Catalysed by pyridoxamine 5'-phosphate oxidase: GbCGDNIH1_0226.
- Pyridoxine => Pyridoxine phosphate. ATP + Pyridoxine <=> ADP + Pyridoxine phosphate (R01909, EC 2.7.1.35). Catalysed by pyridoxine kinase: GbCGDNIH1_1354.
- Pyridoxamine phosphate => Pyridoxal phosphate. Pyridoxamine phosphate + H2O + Oxygen <=> Pyridoxal phosphate + Ammonia + Hydrogen peroxide (R00277, EC 1.4.3.5). Catalysed by pyridoxamine 5'-phosphate oxidase: GbCGDNIH1_0226.
- Pyridoxamine <=> Pyridoxal. Pyridoxamine + H2O + Oxygen <=> Pyridoxal + Ammonia + Hydrogen peroxide (R01710, EC 1.4.3.5). Catalysed by pyridoxamine 5'-phosphate oxidase: GbCGDNIH1_0226.
- Pyridoxamine => Pyridoxamine phosphate. ATP + Pyridoxamine <=> ADP + Pyridoxamine phosphate (R02493, EC 2.7.1.35). Catalysed by pyridoxine kinase: GbCGDNIH1_1354.
